Inositol phosphate metabolism in Serratia odorifera
Subsystem of 618.3 (emmamglass/ProbioticsAndWomensHealth), a genome-scale metabolic model of Serratia odorifera. It holds 11 reactions and 19 genes.
The model file names no subsystems; reactions are grouped by the subsystem or pathway that their identifiers have in BiGG, VMH, KEGG or MetaCyc, so a group may be only a fragment of its pathway.
Identifiers like sof:NCTC11214_02456 are KEGG genes, often of other species, which seem to stand in for this genome's matching genes.

1. D-Chiro-Inositol:Nad+ Oxidoreductase (rxn16798_c), EC 1.1.1.18, 1.1.1.369
   (+)-chiro-inositol + NAD ⇌ (2R,3R,4S,5S,6R)-2,3,4,5,6-pentahydroxycyclohexanone + NADH + H+  (cytosol)
   Genes: sof:NCTC11214_02456 or parb:CJU94_10940 or sof:NCTC11214_01421 or tta:Theth_1086 or bht:DIC78_17750

2. 2,4,6/3,5-pentahydroxycyclohexanone 2-isomerase (rxn16799_c), EC 5.3.99.-, 5.3.99.11
   (2R,3R,4S,5S,6R)-2,3,4,5,6-pentahydroxycyclohexanone ⇌ 2-Inosose  (cytosol)
   Genes: sof:NCTC11214_01429

3. 2,4,6/3,5-Pentahydroxycyclohexanone hydro-lyase (rxn02007_c), EC 4.2.1.44
   2-Inosose → DKDI + H2O  (cytosol)
   Genes: sof:NCTC11214_01419 or bst:GYO_4379

4. scyllo-inositol:NADP+ oxidoreductase (rxn16801_c), EC 1.1.1.-, 1.1.1.371
   scyllo-Inositol + NADP ⇌ NADPH + H+ + 2-Inosose  (cytosol)
   Genes: ptt:VY86_19370 or slc:SL103_05090 or bacq:DOE78_03270

5. ATP:5-dehydro-2-deoxy-D-gluconate 6-phosphotransferase (rxn03023_c), EC 2.7.1.92
   5-Dehydro-2-deoxy-D-gluconate + ATP ⇌ DKHP + ADP + H+  (cytosol)
   Genes: sof:NCTC11214_01424

6. Myo-Inositol-Hexaphosphate 3-Phosphohydrolase (rxn28543_c), EC 3.1.3.62, 3.1.3.8
   Phytate + H2O ⇌ Inositol 1,2,4,5,6-pentakisphosphate + Phosphate  (cytosol)
   Genes: acy:Anacy_4977

7. 3D-(3,5/4)-Trihydroxycyclohexane-1,2-Dione Acylhydrolase (Decyclizing) (rxn12147_c), EC 3.7.1.-, 3.7.1.22
   5-Deoxy glucuronic acid + H+ → H2O + DKDI  (cytosol)
   Genes: serm:CLM71_22490 or sof:NCTC11214_01422

8. 1D-myo-Inositol 1-phosphate phosphohydrolase (rxn30897_c), EC 3.1.3.25
   Inositol 1-phosphate + H2O → Phosphate + L-Inositol  (cytosol)
   Genes: sof:NCTC11214_01747 or sof:NCTC11214_03027

9. 1D-myo-Inositol 4-phosphate phosphohydrolase (rxn28169_c), EC 3.1.3.25
   Inositol 4-phosphate + H2O → Phosphate + L-Inositol  (cytosol)
   Genes: sof:NCTC11214_01747 or sof:NCTC11214_03027

10. 6-Phytase (rxn32084_c), EC 3.1.3.26, 3.1.3.62
   H2O + Phytate ⇌ Inositol 1,2,3,5,6-pentakisphosphate + Phosphate  (cytosol)
   Genes: sof:NCTC11214_01745

11. 5-Deoxy-Glucuranate Isomerase (rxn12146_c), EC 5.3.1.-
   5-Deoxy glucuronic acid ⇌ DKH  (cytosol)
   Genes: sof:NCTC11214_01426